Organism: Bos taurus
Category: Metabolite Pathway / Metabolic
Propagated by homology from SMP0019139

Summary:
A triglyceride (TG, triacylglycerol, TAG, or triacylglyceride) is an ester derived from glycerol and three fatty acids. Triglycerides are the main constituents of body fat in humans and other animals, as well as vegetable fat. They are also present in the blood to enable the bidirectional transference of adipose fat and blood glucose from the liver, and are a major component of human skin oils. (Wikipedia) De novo biosynthesis of triglycerides is also known as the phosphatidic acid pathway, and it is mainly associated with the liver and adipose tissue. All membrane-localized enzymes are coloured dark green in the image. First, dihydroxyacetone phosphate (or glycerone phosphate) from glycolysis is used by the cytosolic enzyme glycerol-3-phosphate dehydrogenase [NAD(+)] to synthesize sn-glycerol 3-phosphate. Second, the mitochondrial outer membrane enzyme glycerol-3-phosphate acyltransferase esterifies an acyl-group to the sn-1 position of sn-glycerol 3-phosphate to form 1-acyl-sn-glycerol 3-phosphate (lysophosphatidic acid or LPA). The next three steps are localized to the endoplasmic reticulum membrane. The enzyme 1-acyl-sn-glycerol-3-phosphate acyltransferase converts LPA into phosphatidic acid (1,2-diacyl-sn-glycerol 3-phosphate) by esterifying an acyl-group to the sn-2 position of the glycerol backbone. Next, magnesium-dependent phosphatidate phosphatase catalyzes the conversion of phosphatidic acid into diacylglycerol. Last, the enzyme diacylglycerol O-acyltransferase synthesizes triacylglycerol from diacylglycerol and a fatty acyl-CoA.

Reactions among these elements:
1. Dihydroxyacetone phosphate + NADH => Glycerol 3-phosphate + NAD; enzyme: Glycerol-3-phosphate dehydrogenase [NAD(+)], cytoplasmic (GPD1)
2. Eicosanoyl-CoA + Glycerol 3-phosphate => Coenzyme A + LysoPA(20:0/0:0); enzyme: Glycerol-3-phosphate acyltransferase (GNPAT)
3. LysoPA(20:0/0:0) + Meadoyl-CoA => Coenzyme A + PA(20:0/20:3(5Z,8Z,11Z)); enzyme: 1-Acyl-sn-glycerol-3-phosphate acyltransferase (AGPAT1)
4. PA(20:0/20:3(5Z,8Z,11Z)) + Water => DG(20:0/20:3(5Z,8Z,11Z)/0:0) + Phosphate; enzyme: Phosphatidate phosphatase
5. DG(20:0/20:3(5Z,8Z,11Z)/0:0) + cis-Vaccenoyl-CoA => TG(20:0/20:3(5Z,8Z,11Z)/18:1(11Z)) + Coenzyme A; enzyme: Diacylglycerol O-acyltransferase

Proteins:
Glycerol-3-phosphate dehydrogenase [NAD(+)], cytoplasmic (GPD1, Q5EA88)

Metabolites:
cis-Vaccenoyl-CoA; Coenzyme A; DG(20:0/20:3(5Z,8Z,11Z)/0:0); Dihydroxyacetone phosphate; Eicosanoyl-CoA; Glycerol 3-phosphate; Hydrogen Ion; LysoPA(20:0/0:0); Meadoyl-CoA; NAD; NADH; PA(20:0/20:3(5Z,8Z,11Z)); Phosphate; TG(20:0/20:3(5Z,8Z,11Z)/18:1(11Z)); Water

References:
PMID 16305752, PMID 16276094, PMID 11860120, PMID 19393038, PMID 11827942, PMID 12077321

Pathway: De Novo Triacylglycerol Biosynthesis TG(20:0/20:3(5Z,8Z,11Z)/18:1(11Z)) (SMP0152787)